Cardiolipin Biosynthesis CL(i-14:0/15:0/20:0/a-25:0) (SMP0233065)

Organism: Homo sapiens
Category: Metabolite Pathway / Metabolic

Summary
Cardiolipin (CL) is an important component of the inner mitochondrial membrane where it constitutes about 20% of the total lipid composition. It is essential for the optimal function of numerous enzymes that are involved in mitochondrial energy metabolism (Wikipedia). Cardiolipin biosynthesis occurs mainly in the mitochondria, but there also exists an alternative synthesis route for CDP-diacylglycerol that takes place in the endoplasmic reticulum. This second route may supplement this pathway. All membrane-localized enzymes are coloured dark green in the image. First, dihydroxyacetone phosphate (or glycerone phosphate) from glycolysis is used by the cytosolic enzyme glycerol-3-phosphate dehydrogenase [NAD(+)] to synthesize sn-glycerol 3-phosphate. Second, the mitochondrial outer membrane enzyme glycerol-3-phosphate acyltransferase esterifies an acyl-group to the sn-1 position of sn-glycerol 3-phosphate to form 1-acyl-sn-glycerol 3-phosphate (lysophosphatidic acid or LPA). Third, the enzyme 1-acyl-sn-glycerol-3-phosphate acyltransferase converts LPA into phosphatidic acid (PA or 1,2-diacyl-sn-glycerol 3-phosphate) by esterifying an acyl-group to the sn-2 position of the glycerol backbone. PA is then transferred to the inner mitochondrial membrane to continue cardiolipin synthesis. Fourth, magnesium-dependent phosphatidate cytidylyltransferase catalyzes the conversion of PA into CDP-diacylglycerol. Fifth, CDP-diacylglycerol--glycerol-3-phosphate 3-phosphatidyltransferase synthesizes phosphatidylglycerophosphate (PGP). Sixth, phosphatidylglycerophosphatase and protein-tyrosine phosphatase dephosphorylates PGP to form phosphatidylglycerol (PG). Last, cardiolipin synthase catalyzes the synthesis of cardiolipin by transferring a phosphatidyl group from a second CDP-diacylglycerol to PG. It requires a divalent metal cation cofactor.

Proteins
Glycerol-3-phosphate dehydrogenase [NAD(+)], cytoplasmic (GPD1, P21695); 1-Acyl-sn-glycerol-3-phosphate acyltransferase epsilon (AGPAT5, Q9NUQ2); Phosphatidate cytidylyltransferase 2 (CDS2, O95674); CDP-diacylglycerol--glycerol-3-phosphate 3-phosphatidyltransferase, mitochondrial (PGS1, Q32NB8); Phosphatidylglycerophosphatase and protein-tyrosine phosphatase 1 (PTPMT1, Q8WUK0); Cardiolipin synthase (CRLS1, Q9UJA2); Glycerol-3-phosphate acyltransferase

Genes in the diagram
GPAM

Metabolites
Coenzyme A; Cytidine monophosphate; Cytidine triphosphate; Dihydroxyacetone phosphate; Glycerol 3-phosphate; Hydrogen Ion; Isotetradecanoyl-CoA; LysoPA(i-14:0/0:0); NAD; NADH; Pentadecanoyl-CoA; PG(16:0/16:0); Phosphate; Pyrophosphate; Water

Reactions among these elements
1. Dihydroxyacetone phosphate + NADH => Glycerol 3-phosphate + NAD; enzyme: Glycerol-3-phosphate dehydrogenase [NAD(+)], cytoplasmic (GPD1)
2. Isotetradecanoyl-CoA + Glycerol 3-phosphate => Coenzyme A + LysoPA(i-14:0/0:0); enzyme: Glycerol-3-phosphate acyltransferase (GPAM)

References
PMID 16678169, PMID 21173190, PMID 22409430, PMID 18238778, PMID 16460752, PMID 24549054, PMID 7772607, PMID 14702039, PMID 17974005